Cardiolipin Biosynthesis CL(a-13:0/i-13:0/i-24:0/25:0) (PW387786)

Organism: Homo sapiens
Category: Metabolic

Description
Cardiolipin (CL) is an important component of the inner mitochondrial membrane where it constitutes about 20% of the total lipid composition. It is essential for the optimal function of numerous enzymes that are involved in mitochondrial energy metabolism (Wikipedia). Cardiolipin biosynthesis occurs mainly in the mitochondria, but there also exists an alternative synthesis route for CDP-diacylglycerol that takes place in the endoplasmic reticulum. This second route may supplement this pathway. All membrane-localized enzymes are coloured dark green in the image. First, dihydroxyacetone phosphate (or glycerone phosphate) from glycolysis is used by the cytosolic enzyme glycerol-3-phosphate dehydrogenase [NAD(+)] to synthesize sn-glycerol 3-phosphate. Second, the mitochondrial outer membrane enzyme glycerol-3-phosphate acyltransferase esterifies an acyl-group to the sn-1 position of sn-glycerol 3-phosphate to form 1-acyl-sn-glycerol 3-phosphate (lysophosphatidic acid or LPA). Third, the enzyme 1-acyl-sn-glycerol-3-phosphate acyltransferase converts LPA into phosphatidic acid (PA or 1,2-diacyl-sn-glycerol 3-phosphate) by esterifying an acyl-group to the sn-2 position of the glycerol backbone. PA is then transferred to the inner mitochondrial membrane to continue cardiolipin synthesis. Fourth, magnesium-dependent phosphatidate cytidylyltransferase catalyzes the conversion of PA into CDP-diacylglycerol. Fifth, CDP-diacylglycerol--glycerol-3-phosphate 3-phosphatidyltransferase synthesizes phosphatidylglycerophosphate (PGP). Sixth, phosphatidylglycerophosphatase and protein-tyrosine phosphatase dephosphorylates PGP to form phosphatidylglycerol (PG). Last, cardiolipin synthase catalyzes the synthesis of cardiolipin by transferring a phosphatidyl group from a second CDP-diacylglycerol to PG. It requires a divalent metal cation cofactor.

Proteins
Glycerol-3-phosphate dehydrogenase [NAD(+)], cytoplasmic (GPD1, P21695); 1-Acyl-sn-glycerol-3-phosphate acyltransferase epsilon (AGPAT5, Q9NUQ2); Phosphatidate cytidylyltransferase 2 (CDS2, O95674); CDP-diacylglycerol--glycerol-3-phosphate 3-phosphatidyltransferase, mitochondrial (PGS1, Q32NB8); Phosphatidylglycerophosphatase and protein-tyrosine phosphatase 1 (PTPMT1, Q8WUK0); Cardiolipin synthase (CRLS1, Q9UJA2); Glycerol-3-phosphate acyltransferase

Genes in the diagram
GPAM

Metabolites
Anteisotridecanoyl-CoA; CDP-DG(a-13:0/i-13:0); Coenzyme A; Cytidine monophosphate; Cytidine triphosphate; Dihydroxyacetone phosphate; Glycerol 3-phosphate; Hydrogen Ion; Isotridecanoyl-CoA; LysoPA(a-13:0/0:0); NAD; NADH; PA(a-13:0/i-13:0); PG(16:0/16:0); PGP(a-13:0/i-13:0); Phosphate; Pyrophosphate; Water

Reactions among these elements
1. Dihydroxyacetone phosphate + NADH => Glycerol 3-phosphate + NAD; catalyst: Glycerol-3-phosphate dehydrogenase [NAD(+)], cytoplasmic (GPD1)
2. Anteisotridecanoyl-CoA + Glycerol 3-phosphate => Coenzyme A + LysoPA(a-13:0/0:0); catalyst: Glycerol-3-phosphate acyltransferase (GPAM)
3. LysoPA(a-13:0/0:0) + Isotridecanoyl-CoA => PA(a-13:0/i-13:0) + Coenzyme A; catalyst: 1-Acyl-sn-glycerol-3-phosphate acyltransferase epsilon (AGPAT5)
4. Cytidine triphosphate + PA(a-13:0/i-13:0) => Pyrophosphate + CDP-DG(a-13:0/i-13:0); catalyst: Phosphatidate cytidylyltransferase 2 (CDS2)
5. CDP-DG(a-13:0/i-13:0) + Glycerol 3-phosphate => PGP(a-13:0/i-13:0) + Cytidine monophosphate; catalyst: CDP-diacylglycerol--glycerol-3-phosphate 3-phosphatidyltransferase, mitochondrial (PGS1)

References
PMID 16678169, PMID 21173190, PMID 22409430, PMID 18238778, PMID 16460752